One subsystem of filtered-Reactions.tbl (DriesClose/Validation-PaRMMoSaHN), a genome-scale metabolic model of an organism or community that the file does not name: 4 reactions and 1 gene.

1. CDP-choline:1,2-diacyl-sn-glycerol cholinephosphotransferase, EC 2.7.8.2, 2.7.8.16
   CDPcholine + 1,2-Diacyl-sn-glycerol → H+ + CMP + Lecithin  (cytosol)
   Genes: BCPNCO_14715
   KEGG R01321; MetaNetX MNXR106923

2. CDP-choline:1-alkyl-2-acetylglycerol cholinephosphotransferase, EC 2.7.8.2, 2.7.8.16
   CDPcholine + 1-Alkyl-2-acetyl-sn-glycerol ⇌ H+ + CMP + 2-Acetyl-1-alkyl-sn-glycero-3-phosphocholine  (cytosol)
   Genes: BCPNCO_14715
   KEGG R04321; MetaNetX MNXR108810

3. CMP-N-trimethyl-2-aminoethylphosphonate:1,2-diacylglycerol cholinephosphotransferase, EC 2.7.8.2, 2.7.8.16
   1,2-Diacyl-sn-glycerol + CMP-2-trimethylaminoethylphosphonate ⇌ H+ + CMP + Diacylglyceryl-2-trimethylaminoethylphosphonate  (cytosol)
   Genes: BCPNCO_14715
   KEGG R04922; MetaNetX MNXR109221

4. rxn07266, EC 2.7.8.2, 2.7.8.16
   CDPcholine + 1-Alkyl-2-acylglycerol ⇌ H+ + CMP + 1-Radyl-2-acyl-sn-glycero-3-phosphocholine  (cytosol)
   Genes: BCPNCO_14715
   MetaNetX MNXR95531

Subsystem: plasmalogen biosynthesis I (aerobic)